Cardiolipin Biosynthesis CL(i-16:0/i-16:0/a-17:0/i-20:0) (PW467271)

Organism: Homo sapiens
Category: Metabolic

Description:
Cardiolipin (CL) is an important component of the inner mitochondrial membrane where it constitutes about 20% of the total lipid composition. It is essential for the optimal function of numerous enzymes that are involved in mitochondrial energy metabolism (Wikipedia). Cardiolipin biosynthesis occurs mainly in the mitochondria, but there also exists an alternative synthesis route for CDP-diacylglycerol that takes place in the endoplasmic reticulum. This second route may supplement this pathway. All membrane-localized enzymes are coloured dark green in the image. First, dihydroxyacetone phosphate (or glycerone phosphate) from glycolysis is used by the cytosolic enzyme glycerol-3-phosphate dehydrogenase [NAD(+)] to synthesize sn-glycerol 3-phosphate. Second, the mitochondrial outer membrane enzyme glycerol-3-phosphate acyltransferase esterifies an acyl-group to the sn-1 position of sn-glycerol 3-phosphate to form 1-acyl-sn-glycerol 3-phosphate (lysophosphatidic acid or LPA). Third, the enzyme 1-acyl-sn-glycerol-3-phosphate acyltransferase converts LPA into phosphatidic acid (PA or 1,2-diacyl-sn-glycerol 3-phosphate) by esterifying an acyl-group to the sn-2 position of the glycerol backbone. PA is then transferred to the inner mitochondrial membrane to continue cardiolipin synthesis. Fourth, magnesium-dependent phosphatidate cytidylyltransferase catalyzes the conversion of PA into CDP-diacylglycerol. Fifth, CDP-diacylglycerol--glycerol-3-phosphate 3-phosphatidyltransferase synthesizes phosphatidylglycerophosphate (PGP). Sixth, phosphatidylglycerophosphatase and protein-tyrosine phosphatase dephosphorylates PGP to form phosphatidylglycerol (PG). Last, cardiolipin synthase catalyzes the synthesis of cardiolipin by transferring a phosphatidyl group from a second CDP-diacylglycerol to PG. It requires a divalent metal cation cofactor.

Reactions among these elements:
1. Dihydroxyacetone phosphate + NADH => Glycerol 3-phosphate + NAD; catalyst: Glycerol-3-phosphate dehydrogenase [NAD(+)], cytoplasmic (GPD1)

Proteins:
Glycerol-3-phosphate dehydrogenase [NAD(+)], cytoplasmic (GPD1, P21695); 1-Acyl-sn-glycerol-3-phosphate acyltransferase epsilon (AGPAT5, Q9NUQ2); Phosphatidate cytidylyltransferase 2 (CDS2, O95674); CDP-diacylglycerol--glycerol-3-phosphate 3-phosphatidyltransferase, mitochondrial (PGS1, Q32NB8); Phosphatidylglycerophosphatase and protein-tyrosine phosphatase 1 (PTPMT1, Q8WUK0); Cardiolipin synthase (CRLS1, Q9UJA2); Glycerol-3-phosphate acyltransferase

Genes in the diagram:
GPAM

Metabolites:
CDP-DG(a-17:0/i-20:0); CDP-DG(i-16:0/i-16:0); Coenzyme A; Cytidine monophosphate; Cytidine triphosphate; Dihydroxyacetone phosphate; Glycerol 3-phosphate; Hydrogen Ion; Isohexadecanoyl-CoA; NAD; NADH; PG(16:0/16:0); Phosphate; Pyrophosphate; Water

References:
PMID 16678169, PMID 21173190, PMID 22409430, PMID 18238778